# Viral life cycle - HIV-1 - Desulfuromonas sp. AOP6
KEGG pathway dep03250
Organism: Desulfuromonas sp. AOP6 (Prokaryotes > Bacteria > Thermodesulfobacteriota > Desulfuromonas)
Genes are placed on KEGG's reference pathway by orthology. The organism may not use every step.
Class: Genetic Information Processing > Information processing in viruses

## Genes
ppiA (AOP6_0008): peptidyl-prolyl cis-trans isomerase A [K03767; EC 5.2.1.8]
